Pathway: Phosphonate and phosphinate metabolism - Enterococcus faecium T110
KEGG pathway eft00440
Organism: Enterococcus faecium T110 (Prokaryotes > Bacteria > Bacilli > Enterococcus)
Genes are placed on KEGG's reference pathway by orthology. The organism may not use every step.
Class: Metabolism > Metabolism of other amino acids

[Reactions]
  Phosphonoacetaldehyde => Acetaldehyde. Phosphonoacetaldehyde + H2O <=> Acetaldehyde + Orthophosphate (R00747, EC 3.11.1.1). Catalysed by phosphonoacetaldehyde hydrolase: M395_05520.
  alpha-D-Ribose 1,2-cyclic phosphate 5-phosphate => D-Ribose 2,5-bisphosphate. alpha-D-Ribose 1,2-cyclic phosphate 5-phosphate + H2O <=> D-Ribose 2,5-bisphosphate (R10972, EC 3.1.4.57). Catalysed by phosphoribosyl 1,2-cyclic phosphate 1,2-diphosphodiesterase: M395_05000.
  D-Ribose 2,5-bisphosphate => D-Ribose 5-phosphate. D-Ribose 2,5-bisphosphate + H2O <=> D-Ribose 5-phosphate + Orthophosphate (R10973, EC 3.1.4.57). Catalysed by phosphoribosyl 1,2-cyclic phosphate 1,2-diphosphodiesterase: M395_05000.
